One subsystem of 1496.3131.PATRIC.KEGGprot.bhi (csbl/cdifficile_diet_interactions), a genome-scale metabolic model of an organism or community that the file does not name: 4 reactions and 4 genes.
The model file names no subsystems; reactions are grouped by the subsystem or pathway that their identifiers have in BiGG, VMH, KEGG or MetaCyc, so a group may be only a fragment of its pathway.
Identifiers like cdc:CD196_2070 are KEGG genes, often of other species, which seem to stand in for this genome's matching genes.

1. 3-aminopropanal:NAD+ oxidoreductase, EC 1.2.1.-, 1.2.1.19, 1.2.1.3
   3-Aminopropanal + H2O + NAD ⇌ beta-Alanine + NADH + 2 H+  (cytosol)
   Genes: cdc:CD196_2070

2. Pantoate:Beta-Alanine Ligase (Amp-Forming), EC 6.3.2.1
   Pantoate + ATP + beta-Alanine → PAN + PPi + AMP + 2 H+  (cytosol)
   Genes: cdc:CD196_1384

3. 3-Aminopropanoate:2-oxoglutarate aminotransferase, EC 2.6.1.19, 2.6.1.55
   2-Oxoglutarate + beta-Alanine ⇌ L-Glutamate + 3-Oxopropanoate  (cytosol)
   Genes: cdf:CD630_21580

4. Propanoyl-Coa:(Acceptor) 2,3-Oxidoreductase, EC 1.3.99.3
   FADH2 + Acrylyl-CoA → Propionyl-CoA + FAD  (cytosol)
   Genes: psyt:DSAG12_01122

Subsystem: beta-Alanine metabolism